One subsystem of bin_015 (David-Lee86/min-com-choc), a genome-scale metabolic model of an organism or community that the file does not name: 3 reactions and 4 genes.

- ATP + UMP => ADP + UDP in the cytosol. ATP:nucleoside-phosphate phosphotransferase, encoded by bin_015_contig4_99169_99906_+.
- ATP + UDP => ADP + UTP in the cytosol. ATP:nucleoside-diphosphate phosphatransferase, encoded by bin_015_contig11_43302_43568_+.
- ATP + UTP + L-glutamine + H2O => 2 H+ + ADP + phosphate + CTP + L-glutamate in the cytosol. UTP:ammonia ligase(ADP-forming), encoded by (bin_015_contig15_125000_125923_+) or (bin_015_contig15_126051_126632_+).

Genes: bin_015_contig4_99169_99906_+, bin_015_contig11_43302_43568_+, bin_015_contig15_125000_125923_+, bin_015_contig15_126051_126632_+

Subsystem: UTP and CTP de novo biosynthesis